Mada106 (Talon-Jost/SynCom): icosapentaenoate biosynthesis III (8-desaturase, mammals)
Organism: an organism or community that the file does not name
33 reactions and 4 genes.

- ATP + CoA + Butyrate -> PPi + H+ + AMP + Butyryl-CoA in the cytosol. Butanoate:CoA ligase (AMP-forming) (EC 6.2.1.3), encoded by gnl_DSMZ_unitig_0_quiver_consensus_1199479_1197977 or gnl_DSMZ_unitig_0_quiver_consensus_1282971_1281625 or gnl_DSMZ_unitig_0_quiver_consensus_502272_503708 or gnl_DSMZ_unitig_0_quiver_consensus_905766_904294.
- ATP + CoA + Palmitate -> PPi + H+ + AMP + Palmitoyl-CoA in the cytosol. Palmitate:CoA ligase (AMP-forming) (EC 6.2.1.3), encoded by gnl_DSMZ_unitig_0_quiver_consensus_1199479_1197977 or gnl_DSMZ_unitig_0_quiver_consensus_1282971_1281625 or gnl_DSMZ_unitig_0_quiver_consensus_502272_503708 or gnl_DSMZ_unitig_0_quiver_consensus_905766_904294.
- ATP + CoA + fa1 -> PPi + AMP + fa1coa in the cytosol. FACOAL140(ISO) (EC 6.2.1.3), encoded by gnl_DSMZ_unitig_0_quiver_consensus_1199479_1197977 or gnl_DSMZ_unitig_0_quiver_consensus_1282971_1281625 or gnl_DSMZ_unitig_0_quiver_consensus_502272_503708 or gnl_DSMZ_unitig_0_quiver_consensus_905766_904294.
- ATP + CoA + fa4 -> PPi + AMP + fa4coa in the cytosol. FACOAL150(anteiso) (EC 6.2.1.3), encoded by gnl_DSMZ_unitig_0_quiver_consensus_1199479_1197977 or gnl_DSMZ_unitig_0_quiver_consensus_1282971_1281625 or gnl_DSMZ_unitig_0_quiver_consensus_502272_503708 or gnl_DSMZ_unitig_0_quiver_consensus_905766_904294.
- ATP + CoA + fa3 -> PPi + AMP + fa3coa in the cytosol. FACOAL150(ISO) (EC 6.2.1.3), encoded by gnl_DSMZ_unitig_0_quiver_consensus_1199479_1197977 or gnl_DSMZ_unitig_0_quiver_consensus_1282971_1281625 or gnl_DSMZ_unitig_0_quiver_consensus_502272_503708 or gnl_DSMZ_unitig_0_quiver_consensus_905766_904294.
- ATP + CoA + fa6 -> PPi + AMP + fa6coa in the cytosol. FACOAL160(ISO) (EC 6.2.1.3), encoded by gnl_DSMZ_unitig_0_quiver_consensus_1199479_1197977 or gnl_DSMZ_unitig_0_quiver_consensus_1282971_1281625 or gnl_DSMZ_unitig_0_quiver_consensus_502272_503708 or gnl_DSMZ_unitig_0_quiver_consensus_905766_904294.
- ATP + CoA + fa12 -> PPi + AMP + fa12coa in the cytosol. FACOAL170(anteiso) (EC 6.2.1.3), encoded by gnl_DSMZ_unitig_0_quiver_consensus_1199479_1197977 or gnl_DSMZ_unitig_0_quiver_consensus_1282971_1281625 or gnl_DSMZ_unitig_0_quiver_consensus_502272_503708 or gnl_DSMZ_unitig_0_quiver_consensus_905766_904294.
- ATP + CoA + fa11 -> PPi + AMP + fa11coa in the cytosol. FACOAL170(ISO) (EC 6.2.1.3), encoded by gnl_DSMZ_unitig_0_quiver_consensus_1199479_1197977 or gnl_DSMZ_unitig_0_quiver_consensus_1282971_1281625 or gnl_DSMZ_unitig_0_quiver_consensus_502272_503708 or gnl_DSMZ_unitig_0_quiver_consensus_905766_904294.
- ATP + CoA + Myristic acid -> PPi + H+ + AMP + Myristoyl-CoA in the cytosol. acyl-coenzyme A ligase (EC 6.2.1.3), encoded by gnl_DSMZ_unitig_0_quiver_consensus_1199479_1197977 or gnl_DSMZ_unitig_0_quiver_consensus_1282971_1281625 or gnl_DSMZ_unitig_0_quiver_consensus_502272_503708 or gnl_DSMZ_unitig_0_quiver_consensus_905766_904294.
- ATP [cytosol] + CoA [cytosol] + H+ [extracellular space] + Decanoate [extracellular space] -> PPi [cytosol] + 2 H+ [cytosol] + AMP [cytosol] + Decanoyl-CoA [cytosol]. fatty-acid-CoA ligase (decanoate transport via vectoral Co-A coupling) (EC 6.2.1.3), encoded by gnl_DSMZ_unitig_0_quiver_consensus_1199479_1197977 or gnl_DSMZ_unitig_0_quiver_consensus_1282971_1281625 or gnl_DSMZ_unitig_0_quiver_consensus_502272_503708 or gnl_DSMZ_unitig_0_quiver_consensus_905766_904294.
- ATP [cytosol] + CoA [cytosol] + H+ [extracellular space] + ddca [extracellular space] -> PPi [cytosol] + 2 H+ [cytosol] + AMP [cytosol] + Lauroyl-CoA [cytosol]. fatty-acid-CoA ligase (dodecanoate transport via vectoral Co-A coupling) (EC 6.2.1.3), encoded by gnl_DSMZ_unitig_0_quiver_consensus_1199479_1197977 or gnl_DSMZ_unitig_0_quiver_consensus_1282971_1281625 or gnl_DSMZ_unitig_0_quiver_consensus_502272_503708 or gnl_DSMZ_unitig_0_quiver_consensus_905766_904294.
- ATP [cytosol] + CoA [cytosol] + H+ [extracellular space] + Myristic acid [extracellular space] -> PPi [cytosol] + 2 H+ [cytosol] + AMP [cytosol] + Myristoyl-CoA [cytosol]. fatty-acid-CoA ligase (tetradecanoate transport via vectoral Co-A coupling) (EC 6.2.1.3), encoded by gnl_DSMZ_unitig_0_quiver_consensus_1199479_1197977 or gnl_DSMZ_unitig_0_quiver_consensus_1282971_1281625 or gnl_DSMZ_unitig_0_quiver_consensus_502272_503708 or gnl_DSMZ_unitig_0_quiver_consensus_905766_904294.
- ATP [cytosol] + CoA [cytosol] + H+ [extracellular space] + tetradecenoate [extracellular space] -> PPi [cytosol] + H+ [cytosol] + AMP [cytosol] + Tetradecenoyl-CoA [cytosol]. fatty-acid-CoA ligase (tetradecenoate transport via vectoral Co-A coupling) (EC 6.2.1.3), encoded by gnl_DSMZ_unitig_0_quiver_consensus_1199479_1197977 or gnl_DSMZ_unitig_0_quiver_consensus_1282971_1281625 or gnl_DSMZ_unitig_0_quiver_consensus_502272_503708 or gnl_DSMZ_unitig_0_quiver_consensus_905766_904294.
- ATP [cytosol] + CoA [cytosol] + H+ [extracellular space] + Palmitate [extracellular space] -> PPi [cytosol] + 2 H+ [cytosol] + AMP [cytosol] + Palmitoyl-CoA [cytosol]. fatty-acid-CoA ligase (hexadecanoate transport via vectoral Co-A coupling) (EC 6.2.1.3), encoded by gnl_DSMZ_unitig_0_quiver_consensus_1199479_1197977 or gnl_DSMZ_unitig_0_quiver_consensus_1282971_1281625 or gnl_DSMZ_unitig_0_quiver_consensus_502272_503708 or gnl_DSMZ_unitig_0_quiver_consensus_905766_904294.
- ATP [cytosol] + CoA [cytosol] + H+ [extracellular space] + hexadecenoate [extracellular space] -> PPi [cytosol] + H+ [cytosol] + AMP [cytosol] + Hexadecenoyl-CoA [cytosol]. fatty-acid-CoA ligase (hexadecenoate transport via vectoral Co-A coupling) (EC 6.2.1.3), encoded by gnl_DSMZ_unitig_0_quiver_consensus_1199479_1197977 or gnl_DSMZ_unitig_0_quiver_consensus_1282971_1281625 or gnl_DSMZ_unitig_0_quiver_consensus_502272_503708 or gnl_DSMZ_unitig_0_quiver_consensus_905766_904294.
- ATP [cytosol] + CoA [cytosol] + H+ [extracellular space] + ocdca [extracellular space] -> PPi [cytosol] + 2 H+ [cytosol] + AMP [cytosol] + strcoa [cytosol]. fatty-acid-CoA ligase (octadecanoate transport via vectoral Co-A coupling) (EC 6.2.1.3), encoded by gnl_DSMZ_unitig_0_quiver_consensus_1199479_1197977 or gnl_DSMZ_unitig_0_quiver_consensus_1282971_1281625 or gnl_DSMZ_unitig_0_quiver_consensus_502272_503708 or gnl_DSMZ_unitig_0_quiver_consensus_905766_904294.
- ATP [cytosol] + CoA [cytosol] + H+ [extracellular space] + octadecenoate [extracellular space] -> PPi [cytosol] + H+ [cytosol] + AMP [cytosol] + Octadecenoyl-CoA [cytosol]. fatty-acid-CoA ligase (octadecenoate transport via vectoral Co-A coupling) (EC 6.2.1.3), encoded by gnl_DSMZ_unitig_0_quiver_consensus_1199479_1197977 or gnl_DSMZ_unitig_0_quiver_consensus_1282971_1281625 or gnl_DSMZ_unitig_0_quiver_consensus_502272_503708 or gnl_DSMZ_unitig_0_quiver_consensus_905766_904294.
- ATP [cytosol] + CoA [cytosol] + H+ [extracellular space] + Hexanoate [extracellular space] -> PPi [cytosol] + 2 H+ [cytosol] + AMP [cytosol] + Hexanoyl-CoA [cytosol]. fatty-acid-CoA ligase (hexanoate transport via vectoral Co-A coupling) (EC 6.2.1.3), encoded by gnl_DSMZ_unitig_0_quiver_consensus_1199479_1197977 or gnl_DSMZ_unitig_0_quiver_consensus_1282971_1281625 or gnl_DSMZ_unitig_0_quiver_consensus_502272_503708 or gnl_DSMZ_unitig_0_quiver_consensus_905766_904294.
- ATP [cytosol] + CoA [cytosol] + H+ [extracellular space] + octanoate [extracellular space] -> PPi [cytosol] + 2 H+ [cytosol] + AMP [cytosol] + Octanoyl-CoA [cytosol]. fatty-acid-CoA ligase (octanoate transport via vectoral Co-A coupling) (EC 6.2.1.3), encoded by gnl_DSMZ_unitig_0_quiver_consensus_1199479_1197977 or gnl_DSMZ_unitig_0_quiver_consensus_1282971_1281625 or gnl_DSMZ_unitig_0_quiver_consensus_502272_503708 or gnl_DSMZ_unitig_0_quiver_consensus_905766_904294.
- ATP + CoA + octanoate -> PPi + H+ + AMP + Octanoyl-CoA in the cytosol. octanoyl-CoA ligase (EC 6.2.1.3), encoded by gnl_DSMZ_unitig_0_quiver_consensus_1199479_1197977 or gnl_DSMZ_unitig_0_quiver_consensus_1282971_1281625 or gnl_DSMZ_unitig_0_quiver_consensus_502272_503708 or gnl_DSMZ_unitig_0_quiver_consensus_905766_904294.
- ATP + CoA + octadecynoate -> PPi + AMP + Octadecynoyl-CoA in the cytosol. fatty-acid--CoA ligase (octadecynoate) (EC 6.2.1.3), encoded by gnl_DSMZ_unitig_0_quiver_consensus_1199479_1197977 or gnl_DSMZ_unitig_0_quiver_consensus_1282971_1281625 or gnl_DSMZ_unitig_0_quiver_consensus_502272_503708 or gnl_DSMZ_unitig_0_quiver_consensus_905766_904294.
- ATP + CoA + ocdca -> PPi + H+ + AMP + strcoa in the cytosol. acyl-coenzyme A ligase (EC 6.2.1.3), encoded by gnl_DSMZ_unitig_0_quiver_consensus_1199479_1197977 or gnl_DSMZ_unitig_0_quiver_consensus_1282971_1281625 or gnl_DSMZ_unitig_0_quiver_consensus_502272_503708 or gnl_DSMZ_unitig_0_quiver_consensus_905766_904294.
- ATP + CoA + ddca -> PPi + H+ + AMP + Lauroyl-CoA in the cytosol. acyl-coenzyme A ligase (EC 6.2.1.3), encoded by gnl_DSMZ_unitig_0_quiver_consensus_1199479_1197977 or gnl_DSMZ_unitig_0_quiver_consensus_1282971_1281625 or gnl_DSMZ_unitig_0_quiver_consensus_502272_503708 or gnl_DSMZ_unitig_0_quiver_consensus_905766_904294.
- ATP + CoA + Decanoate -> PPi + H+ + AMP + Decanoyl-CoA in the cytosol. fatty-acid--CoA ligase (decanoate), peroxisomal (EC 6.2.1.3), encoded by gnl_DSMZ_unitig_0_quiver_consensus_1199479_1197977 or gnl_DSMZ_unitig_0_quiver_consensus_1282971_1281625 or gnl_DSMZ_unitig_0_quiver_consensus_502272_503708 or gnl_DSMZ_unitig_0_quiver_consensus_905766_904294.
- ATP + CoA + Fatty acid (Iso-C16:1) <-> PPi + H+ + AMP + Iso-C16:1 CoA in the cytosol. fatty-acid--CoA ligase (Iso-C16:1) (EC 6.2.1.3), encoded by gnl_DSMZ_unitig_0_quiver_consensus_1199479_1197977 or gnl_DSMZ_unitig_0_quiver_consensus_1282971_1281625 or gnl_DSMZ_unitig_0_quiver_consensus_502272_503708 or gnl_DSMZ_unitig_0_quiver_consensus_905766_904294.
- ATP + CoA + Fatty acid (Anteiso-C17:1) <-> PPi + H+ + AMP + Anteiso-C17:1 CoA in the cytosol. fatty-acid--CoA ligase (anteiso-C17:1) (EC 6.2.1.3), encoded by gnl_DSMZ_unitig_0_quiver_consensus_1199479_1197977 or gnl_DSMZ_unitig_0_quiver_consensus_1282971_1281625 or gnl_DSMZ_unitig_0_quiver_consensus_502272_503708 or gnl_DSMZ_unitig_0_quiver_consensus_905766_904294.
- ATP + CoA + Fatty acid (Iso-C17:1) <-> PPi + H+ + AMP + Iso-C17:1 CoA in the cytosol. fatty-acid--CoA ligase (Iso-C17:1) (EC 6.2.1.3), encoded by gnl_DSMZ_unitig_0_quiver_consensus_1199479_1197977 or gnl_DSMZ_unitig_0_quiver_consensus_1282971_1281625 or gnl_DSMZ_unitig_0_quiver_consensus_502272_503708 or gnl_DSMZ_unitig_0_quiver_consensus_905766_904294.
- ATP + CoA + fa1 -> PPi + AMP + Iso-C14:0 CoA in the cytosol. fatty-acid--CoA ligase (Iso-C14:0) (EC 6.2.1.3), encoded by gnl_DSMZ_unitig_0_quiver_consensus_1199479_1197977 or gnl_DSMZ_unitig_0_quiver_consensus_1282971_1281625 or gnl_DSMZ_unitig_0_quiver_consensus_502272_503708 or gnl_DSMZ_unitig_0_quiver_consensus_905766_904294.
- ATP + CoA + fa4 -> PPi + AMP + Anteiso-C15:0 CoA in the cytosol. fatty-acid--CoA ligase (anteiso-C15:0) (EC 6.2.1.3), encoded by gnl_DSMZ_unitig_0_quiver_consensus_1199479_1197977 or gnl_DSMZ_unitig_0_quiver_consensus_1282971_1281625 or gnl_DSMZ_unitig_0_quiver_consensus_502272_503708 or gnl_DSMZ_unitig_0_quiver_consensus_905766_904294.
- ATP + CoA + fa3 -> PPi + AMP + Iso-C15:0 CoA in the cytosol. fatty-acid--CoA ligase (Iso-C15:0) (EC 6.2.1.3), encoded by gnl_DSMZ_unitig_0_quiver_consensus_1199479_1197977 or gnl_DSMZ_unitig_0_quiver_consensus_1282971_1281625 or gnl_DSMZ_unitig_0_quiver_consensus_502272_503708 or gnl_DSMZ_unitig_0_quiver_consensus_905766_904294.
- ATP + CoA + fa6 -> PPi + AMP + Iso-C16:0 CoA in the cytosol. fatty-acid--CoA ligase (Iso-C16:0) (EC 6.2.1.3), encoded by gnl_DSMZ_unitig_0_quiver_consensus_1199479_1197977 or gnl_DSMZ_unitig_0_quiver_consensus_1282971_1281625 or gnl_DSMZ_unitig_0_quiver_consensus_502272_503708 or gnl_DSMZ_unitig_0_quiver_consensus_905766_904294.
- ATP + CoA + fa11 -> PPi + AMP + Iso-C17:0 CoA in the cytosol. fatty-acid--CoA ligase (Iso-C17:0) (EC 6.2.1.3), encoded by gnl_DSMZ_unitig_0_quiver_consensus_1199479_1197977 or gnl_DSMZ_unitig_0_quiver_consensus_1282971_1281625 or gnl_DSMZ_unitig_0_quiver_consensus_502272_503708 or gnl_DSMZ_unitig_0_quiver_consensus_905766_904294.
- ATP + CoA + Oleate -> PPi + H+ + AMP + cis-octadec-9-enoyl-coa in the cytosol. acyl coa transferase (c18:1(c9)) (EC 6.2.1.3), encoded by gnl_DSMZ_unitig_0_quiver_consensus_1199479_1197977 or gnl_DSMZ_unitig_0_quiver_consensus_1282971_1281625 or gnl_DSMZ_unitig_0_quiver_consensus_502272_503708 or gnl_DSMZ_unitig_0_quiver_consensus_905766_904294.